Vitamin B12 metabolism in Escherichia coli PA42
Subsystem of AGORA2 Escherichia coli PA42, a genome-scale metabolic model of Escherichia coli PA42, version 2.01. It holds 20 reactions and 13 genes.

reaction | equation | compartment | EC | gene rule | PMID
adenosylcobinamide-phosphate synthase | adenosyl-cobyric acid + 1-Aminopropan-2-ol + ATP => Adenosyl cobinamide + ADP + proton + hydrogenphosphate | cytosol | 6.3.1.10 | 1005510.3.1708.peg | -
Adenosyl cobinamide kinase | Adenosyl cobinamide + ATP => Adenosyl cobinamide phosphate + ADP + proton | cytosol | 2.7.1.156 | ECPA42_RS11760 | -
Adenosyl cobinamide phosphate guanyltransferase | Adenosyl cobinamide phosphate + GTP + proton => Adenosine-GDP-cobinamide + Diphosphate | cytosol | 2.7.1.156 | 1005510.3.2866_35.peg | -
Adenosylcobalamin 5-phosphate synthase | Adenosine-GDP-cobinamide + N1-(alpha-D-ribosyl)-5,6-dimethylbenzimidazole => Adenosylcobalamin + GMP + proton | cytosol | 3.1.3.73 | 1005510.3.2865_37.peg | -
cob(I)alamin adenosyltransferase | ATP + Cob(I)alamin + proton <=> Adenosylcobalamin + triphosphate(5-) | cytosol | 2.5.1.17 | - | -
Cobinamide adenyltransferase | ATP + Cobinamide + proton <=> Adenosyl cobinamide + triphosphate(5-) | cytosol | 2.5.1.17 | ECPA42_RS15695 or ECPA42_RS20610 | -
Adenosyl cobinamide kinase (GTP) | Adenosyl cobinamide + GTP => Adenosyl cobinamide phosphate + GDP + proton | cytosol | 2.7.1.156 | ECPA42_RS11760 | -
adenosylcobinamide-phosphate synthase | adenosyl-cobyric acid + D-1-Aminopropan-2-ol O-phosphate + ATP => Adenosyl cobinamide phosphate + ADP + proton + hydrogenphosphate | cytosol | 6.3.1.10 | 1005510.3.1708.peg | -
precorrin-4 C11-methyltransferase | S-Adenosyl-L-methionine + cobalt-precorrin 4 => S-Adenosyl-L-homocysteine + cobalt-precorrin 5 + proton | cytosol | 2.1.1.133 | - | -
S adenosyl L methionine precorrin 1 C methyltransferase | S-Adenosyl-L-methionine + Precorrin 1 <=> S-Adenosyl-L-homocysteine + dihydrosirohydrochlorin | cytosol | - | ECPA42_RS04775 | -
S adenosyl L methionine uroporphyrinogen III C methyltransferase | S-Adenosyl-L-methionine + Uroporphyrinogen III <=> S-Adenosyl-L-homocysteine + proton + Precorrin 1 | cytosol | - | ECPA42_RS04775 | -
sirohydrochlorin dehydrogenase (NAD) | dihydrosirohydrochlorin + Nicotinamide adenine dinucleotide => proton + Nicotinamide adenine dinucleotide - reduced + sirohydrochlorin | cytosol | 1.3.1.76, 2.1.1.107 | 1005510.3.4354_1.peg or 1005510.3.4354_1.peg | -
sirohydrochlorin ferrochelatase | Fe2+ + sirohydrochlorin => 3 proton + Siroheme | cytosol | 2.1.1.107, 1.3.1.76, 4.99.1.4 | ECPA42_RS04775 | -
precorrin-5 C1-methyltransferase | S-Adenosyl-L-methionine + cobalt-precorrin 5 + Water => Acetaldehyde + S-Adenosyl-L-homocysteine + cobalt-precorrin 6 + proton | cytosol | 2.1.1.- | - | -
Oxygen Independent coproporphyrinogen-III oxidase | 2 S-Adenosyl-L-methionine + Coproporphyrinogen III => 2 Carbon dioxide + 2 5-Deoxyadenosine + 2 L-methionine + Protoporphyrinogen IX | cytosol | 1.3.99.22 | ECPA42_RS02020 | -
protoporphyrinogen oxidase (anaerobic) | 3 Fumarate + Protoporphyrinogen IX => Protoporphyrin + 3 Succinate | cytosol | 1.3.3.4 | ECPA42_RS02075 | -
cob(II)yrinic acid a,c-diamide reductase | 2 Cob(II)yrinate a,c diamide + Nicotinamide adenine dinucleotide - reduced => 2 Cob(I)yrinate a,c diamide + proton + Nicotinamide adenine dinucleotide | cytosol | 1.16.8.1 | - | -
cob(I)yrinic acid a,c-diamide adenosyltransferase | ATP + Cob(I)yrinate a,c diamide + proton => Adenosyl cobyrinate diamide + triphosphate(5-) | cytosol | 2.5.1.17 | 1005510.3.1060_31.peg or 1005510.3.2036_31.peg | -
L threonine kinase | ATP + L-threonine => ADP + proton + L-Threonine O-3-phosphate | cytosol | 2.7.1.177 | - | -
alpha-ribazole 5-phosphate phosphatase | N1-(5-Phospho-alpha-D-ribosyl)-5,6-dimethylbenzimidazole + Water => hydrogenphosphate + N1-(alpha-D-ribosyl)-5,6-dimethylbenzimidazole | cytosol | 3.1.3.- | ECPA42_RS21005 | -

Genes: 1005510.3.2866_35.peg, 1005510.3.1708.peg, ECPA42_RS11760, 1005510.3.2865_37.peg, ECPA42_RS15695, ECPA42_RS20610, ECPA42_RS02020, 1005510.3.1060_31.peg, 1005510.3.2036_31.peg, ECPA42_RS04775, ECPA42_RS02075, ECPA42_RS21005, 1005510.3.4354_1.peg